AGORA2 Staphylococcus aureus subsp aureus N315: Glutathione metabolism
Organism: Staphylococcus aureus subsp aureus N315
6 reactions and 4 genes.

1. (5-Glutamyl)-peptide:amino-acid 5-glutamyltransferase, EC 2.3.2.2
   L-3-Cyanoalanine + L-glutamate + H+ <-> gamma-Glutamyl-beta-cyanoalanine + H2O  (cytosol)
   Genes: SA_RS01195

2. (5-Glutamyl)-peptide:amino-acid 5-glutamyltransferase, EC 2.3.2.2
   L-3-Cyanoalanine + L-glutamate + 2 H+ -> gamma-Glutamyl-3-aminopropiononitrile + CO2 + H2O  (cytosol)
   Genes: SA_RS01195

3. Alanyl Aminopeptidase (Cys-Gly), EC 3.4.11.1, 3.4.11.2, 3.4.11.23, 3.4.13.-, 3.4.13.18
   L-cysteinylglycine + H2O -> L-cysteine + Glycine  (cytosol)
   Genes: SA_RS09775 or SA_RS04580 or SA_RS07700

4. Gamma-Glutamylcysteine Synthetase, EC 6.3.2.2
   ATP + L-cysteine + L-glutamate -> ADP + gamma-L-Glutamyl-L-cysteine + H+ + phosphate  (cytosol)

5. Glutathione Synthetase, EC 6.3.2.3
   ATP + gamma-L-Glutamyl-L-cysteine + Glycine -> ADP + Reduced glutathione + H+ + phosphate  (cytosol)

6. Gamma-glutamyltransferase, EC 2.3.2.2
   L-cysteinylglycine + L-glutamate -> Reduced glutathione + H2O  (cytosol)
   Genes: SA_RS01195